Inositol phosphate metabolism in Moraxella bovoculi 237
Subsystem of AGORA2 Moraxella bovoculi 237, a genome-scale metabolic model of Moraxella bovoculi 237, version 2.01. It holds 3 reactions and 1 gene.
Reactions are grouped by the subsystem they have in other AGORA2 strains.

- H2O + 1D-myo-inositol 1-phosphate(2-) => myo-inositol + phosphate in the cytoplasm. Myo-Inositol 1-Phosphatase (EC 3.1.3.25), encoded by MBO_RS02790.
- H2O + 1D-myo-inositol 3-phosphate(2-) => myo-inositol + phosphate in the cytoplasm. Myo-Inositol 3-Phosphatase (EC 3.1.3.25), encoded by MBO_RS02790.
- H2O + 1D-myo-inositol 4-phosphate(2-) => myo-inositol + phosphate in the cytoplasm. Myo-Inositol 4-Phosphatase (EC 3.1.3.25), encoded by MBO_RS02790.